Pathway: Exopolysaccharide biosynthesis - Mycobacterium tuberculosis KZN 4207
KEGG pathway mtk00543
Organism: Mycobacterium tuberculosis KZN 4207 (Prokaryotes > Bacteria > Actinomycetota > Mycobacterium)
Projected from a reference pathway through KEGG orthologs, so not all of it need apply to this organism.
Class: Metabolism > Glycan biosynthesis and metabolism

## Genes
* TBSG_02692: undecaprenyl-phosphate alpha-N-acetylglucosaminyltransferase rfe [K02851; EC 2.7.8.33, 2.7.8.35]
* TBSG_01652: serine acetyltransferase cysE [K00640; EC 2.3.1.30]
